Parabacteroides distasonis ATCC 8503 (medlocklab/iterative_pfba): Inositol phosphate metabolism
Organism: Parabacteroides distasonis ATCC 8503
8 reactions and 6 genes.
The model file names no subsystems; reactions are grouped by the subsystem or pathway that their identifiers have in BiGG, VMH, KEGG or MetaCyc, so a group may be only a fragment of its pathway.

- H2O + Inositol 1-phosphate → Phosphate + L-Inositol in the cytosol. 1D-myo-Inositol 1-phosphate phosphohydrolase (EC 3.1.3.25), encoded by 435591_._13_._peg_._2644.
- H2O + 1-Phosphatidyl-1D-myo-inositol 3,4-bisphosphate ⇌ Phosphate + H+ + 1-Phosphatidyl-1D-myo-inositol 3-phosphate in the cytosol. 1-phosphatidyl-1D-myo-inositol-3,4-bisphosphate 4-phosphohydrolase (EC 3.1.3.66), encoded by 435591_._13_._peg_._772.
- H2O + Inositol 3,4-bisphosphate ⇌ Phosphate + 2 H+ + Inositol 3-phosphate in the cytosol. D-myo-Inositol-3,4-bisphosphate 4-phosphohydrolase (EC 3.1.3.66), encoded by 435591_._13_._peg_._772.
- H2O + Phytate ⇌ Phosphate + H+ + Inositol 1,2,3,5,6-pentakisphosphate in the cytosol. myo-inositol-hexakisphosphate 4-phosphohydrolase (EC 3.1.3.26, 3.1.3.62), encoded by 435591_._13_._peg_._1093.
- H2O + Inositol 4-phosphate → Phosphate + L-Inositol in the cytosol. 1D-myo-Inositol 4-phosphate phosphohydrolase (EC 3.1.3.25), encoded by 435591_._13_._peg_._2644.
- ATP + Ins(1,4,5)P3 ⇌ ADP + Inositol 1,3,4,5-tetrakisphosphate in the cytosol. ATP:1D-myo-inositol-1,4,5-trisphosphate 3-phosphotransferase (EC 2.7.1.127), encoded by 435591_._13_._peg_._3892.
- 2-Inosose → H2O + DKDI in the cytosol. 2,4,6/3,5-Pentahydroxycyclohexanone hydro-lyase (EC 4.2.1.44), encoded by 435591_._13_._peg_._3753.
- H2O + DKDI → H+ + 5-Deoxy glucuronic acid in the cytosol. 3D-(3,5/4)-Trihydroxycyclohexane-1,2-dione acylhydrolase (decyclizing) (EC 3.7.1.-, 3.7.1.22), encoded by 435591_._13_._peg_._1054.

Genes: 435591_._13_._peg_._2644, 435591_._13_._peg_._772, 435591_._13_._peg_._1093, 435591_._13_._peg_._3892, 435591_._13_._peg_._3753, 435591_._13_._peg_._1054